Serinicoccus-marinus (paromita98/RECONSTRUCTION-OF-GENOME-SCALE-METABOLIC-MODEL): PWY-8279
Organism: Serinicoccus marinus
87 reactions and 8 genes.

1. Butanoate:CoA ligase (AMP-forming), EC 6.2.1.3
   ATP + CoA + Butyrate => PPi + H+ + AMP + Butyryl-CoA  (cytosol)
   Genes: NZ_CP043808_1_2898746_2900320
   KEGG R01176; MetaNetX MNXR106852

2. Palmitate:CoA ligase (AMP-forming), EC 6.2.1.3
   ATP + CoA + Palmitate => PPi + H+ + AMP + Palmitoyl-CoA  (cytosol)
   Genes: NZ_CP043808_1_2898746_2900320
   KEGG R01280; MetaNetX MNXR99153

3. FACOAL140(ISO), EC 6.2.1.3
   ATP + CoA + fa1 => PPi + AMP + fa1coa  (cytosol)
   Genes: NZ_CP043808_1_2898746_2900320

4. FACOAL150(anteiso), EC 6.2.1.3
   ATP + CoA + fa4 => PPi + AMP + fa4coa  (cytosol)
   Genes: NZ_CP043808_1_2898746_2900320

5. FACOAL150(ISO), EC 6.2.1.3
   ATP + CoA + fa3 => PPi + AMP + fa3coa  (cytosol)
   Genes: NZ_CP043808_1_2898746_2900320

6. FACOAL160(ISO), EC 6.2.1.3
   ATP + CoA + fa6 => PPi + AMP + fa6coa  (cytosol)
   Genes: NZ_CP043808_1_2898746_2900320

7. FACOAL170(anteiso), EC 6.2.1.3
   ATP + CoA + fa12 => PPi + AMP + fa12coa  (cytosol)
   Genes: NZ_CP043808_1_2898746_2900320

8. FACOAL170(ISO), EC 6.2.1.3
   ATP + CoA + fa11 => PPi + AMP + fa11coa  (cytosol)
   Genes: NZ_CP043808_1_2898746_2900320

9. (3R)-3-Hydroxybutanoyl-[acyl-carrier-protein] hydro-lyase, EC 4.2.1.59, 4.2.1.58, 4.2.1.60, 4.2.1.61
   (R)-3-Hydroxybutanoyl-[acyl-carrier protein] => H2O + But-2-enoyl-[acyl-carrier protein]  (cytosol)
   KEGG R04428; MetaNetX MNXR94886

10. 3-hydroxyacyl-[acyl-carrier-protein] dehydratase (n-C4:0), EC 4.2.1.59, 4.2.1.58, 4.2.1.60, 4.2.1.61
   (R)-3-Hydroxyacyl-[acyl-carrier protein] <=> H2O + But-2-enoyl-[acyl-carrier protein]  (cytosol)

11. (3R)-3-Hydroxybutanoyl-[acyl-carrier-protein] hydro-lyase, EC 2.3.1.86
   D-3-Hydroxyhexanoyl-[acp] <=> H2O + (2E)-Hexenoyl-[acp]  (cytosol)
   Genes: NZ_CP043808_1_105929_107392 or NZ_CP043808_1_2447651_2446158 or NZ_CP043808_1_2898761_2900296
   KEGG R04954; MetaNetX MNXR94887

12. Hexanoyl-[acyl-carrier protein]:oxoacyl- and enoyl-reducing and thioester-hydrolysing), EC 2.3.1.86, 2.3.1.85
   H+ + NADPH + (2E)-Hexenoyl-[acp] => NADP + Hexanoyl-ACP  (cytosol)
   Genes: NZ_CP043808_1_105929_107392 or NZ_CP043808_1_2447651_2446158 or NZ_CP043808_1_2898761_2900296
   KEGG R04956; MetaNetX MNXR109247

13. hexanoyl-[acyl-carrier protein]:malonyl-[acyl-carrier-protein] C-acyltransferase (decarboxylating), EC 2.3.1.180
   H+ + Hexanoyl-ACP + Malonyl-acyl-carrierprotein- => CO2 + 3-oxooctanoyl-acp + ACP  (cytosol)
   Genes: NZ_CP043808_1_105929_107392 or NZ_CP043808_1_1947815_1948801 or NZ_CP043808_1_1949276_1950505 or NZ_CP043808_1_2447651_2446158 or NZ_CP043808_1_2898761_2900296
   KEGG R04957; MetaNetX MNXR109248

14. (3R)-3-Hydroxyoctanoyl-[acyl-carrier-protein]:NADP+ oxidoreductase, EC 2.3.1.86
   NADP + (R)-3-Hydroxyoctanoyl-[acyl-carrier protein] <=> H+ + NADPH + 3-oxooctanoyl-acp  (cytosol)
   Genes: NZ_CP043808_1_105929_107392 or NZ_CP043808_1_1749293_1748589 or NZ_CP043808_1_2447651_2446158 or NZ_CP043808_1_2898761_2900296
   KEGG R04536; MetaNetX MNXR94953

15. (3R)-3-Hydroxypalmitoyl-[acyl-carrier-protein] hydro-lyase, EC 2.3.1.86
   R-3-hydroxypalmitoyl-acyl-carrierprotein- <=> H2O + (2E)-Hexadecenoyl-[acp]  (cytosol)
   Genes: NZ_CP043808_1_105929_107392 or NZ_CP043808_1_2447651_2446158 or NZ_CP043808_1_2898761_2900296
   KEGG R04544; MetaNetX MNXR94881

16. trans hexadecenoyl-[acp] reductase (NADPH, B-specific), EC 1.3.1.10, 1.3.1.104, 1.3.1.39
   H+ + NADPH + (2E)-Hexadecenoyl-[acp] <=> NADP + Palmitoyl-ACP  (cytosol)

17. 3-oxoacyl-[acyl-carrier-protein] synthase (n-C18:0), EC 2.3.1.179, 2.3.1.41
   H+ + Malonyl-acyl-carrierprotein- + Palmitoyl-ACP => CO2 + ACP + 3-Oxooctadecanoyl-[acyl-carrier protein]  (cytosol)
   Genes: NZ_CP043808_1_1949276_1950505

18. 3-oxoacyl-[acyl-carrier-protein] reductase (n-C18:0), EC 1.1.1.100
   H+ + NADPH + 3-Oxooctadecanoyl-[acyl-carrier protein] <=> NADP + R-3-Hydroxyoctadecanoyl-acyl-carrierprotein-  (cytosol)
   Genes: NZ_CP043808_1_1749293_1748589

19. 3-hydroxyacyl-[acyl-carrier-protein] dehydratase (n-C18:0), EC 4.2.1.59, 4.2.1.58, 4.2.1.60, 4.2.1.61
   R-3-Hydroxyoctadecanoyl-acyl-carrierprotein- => H2O + trans-octadec-2-enoyl-[acyl-carrier protein]  (cytosol)
   KEGG R07764; MetaNetX MNXR94883

20. (3R)-3-Hydroxybutanoyl-[acyl-carrier-protein] hydro-lyase, EC 2.3.1.86
   (R)-3-Hydroxyoctanoyl-[acyl-carrier protein] => H2O + (2E)-Octenoyl-[acp]  (cytosol)
   Genes: NZ_CP043808_1_105929_107392 or NZ_CP043808_1_2447651_2446158 or NZ_CP043808_1_2898761_2900296
   KEGG R04537; MetaNetX MNXR94888

21. Octanoyl-[acyl-carrier protein]:malonyl-CoA C-acyltransferase(decarboxylating, oxoacyl- and enoyl-reducing and thioester-hydrolysing), EC 2.3.1.86, 2.3.1.85
   H+ + NADPH + (2E)-Octenoyl-[acp] => NADP + Octanoyl-ACP  (cytosol)
   Genes: NZ_CP043808_1_105929_107392 or NZ_CP043808_1_2447651_2446158 or NZ_CP043808_1_2898761_2900296
   KEGG R04959; MetaNetX MNXR109250

22. Octanoyl-[acyl-carrier protein]:malonyl-[acyl-carrier-protein] C-acyltransferase (decarboxylating), EC 2.3.1.180
   H+ + Octanoyl-ACP + Malonyl-acyl-carrierprotein- => CO2 + 3-oxodecanoyl-acp + ACP  (cytosol)
   Genes: NZ_CP043808_1_105929_107392 or NZ_CP043808_1_1947815_1948801 or NZ_CP043808_1_1949276_1950505 or NZ_CP043808_1_2447651_2446158 or NZ_CP043808_1_2898761_2900296
   KEGG R04960; MetaNetX MNXR109251

23. (3R)-3-Hydroxydecanoyl-[acyl-carrier-protein]:NADP+ oxidoreductase, EC 2.3.1.86
   H+ + NADPH + 3-oxodecanoyl-acp => NADP + (R)-3-Hydroxydecanoyl-[acyl-carrier protein]  (cytosol)
   Genes: NZ_CP043808_1_105929_107392 or NZ_CP043808_1_1749293_1748589 or NZ_CP043808_1_2447651_2446158 or NZ_CP043808_1_2898761_2900296
   KEGG R04534; MetaNetX MNXR94941

24. (3R)-3-Hydroxybutanoyl-[acyl-carrier-protein] hydro-lyase, EC 2.3.1.86
   (R)-3-Hydroxydecanoyl-[acyl-carrier protein] <=> H2O + (2E)-Decenoyl-[acp]  (cytosol)
   Genes: NZ_CP043808_1_105929_107392 or NZ_CP043808_1_2447651_2446158 or NZ_CP043808_1_2898761_2900296
   KEGG R04535; MetaNetX MNXR94876

25. fatty-acyl-ACP hydrolase, EC 3.1.2.14
   H2O + Octanoyl-ACP => H+ + ACP + octanoate  (cytosol)
   KEGG R08157; MetaNetX MNXR111734

26. octanoyl-CoA ligase, EC 6.2.1.3
   ATP + CoA + octanoate => PPi + H+ + AMP + Octanoyl-CoA  (cytosol)
   Genes: NZ_CP043808_1_2898746_2900320
   MetaNetX MNXR99205

27. (3R)-3-Hydroxypalmitoyl-[acyl-carrier-protein] hydro-lyase, EC 2.3.1.86
   HMA <=> H2O + (2E)-Tetradecenoyl-[acp]  (cytosol)
   Genes: NZ_CP043808_1_105929_107392 or NZ_CP043808_1_2447651_2446158 or NZ_CP043808_1_2898761_2900296
   KEGG R04568; MetaNetX MNXR94879

28. (3R)-3-Hydroxypalmitoyl-[acyl-carrier-protein]:NADP+ oxidoreductase, EC 2.3.1.86
   NADP + R-3-hydroxypalmitoyl-acyl-carrierprotein- <=> H+ + NADPH + 3-oxohexadecanoyl-acp  (cytosol)
   Genes: NZ_CP043808_1_105929_107392 or NZ_CP043808_1_1749293_1748589 or NZ_CP043808_1_2447651_2446158 or NZ_CP043808_1_2898761_2900296
   KEGG R04543; MetaNetX MNXR94946

29. (3R)-3-Hydroxyhexanoyl-[acyl-carrier-protein]:NADP+ oxidoreductase, EC 2.3.1.86
   NADP + D-3-Hydroxyhexanoyl-[acp] <=> H+ + NADPH + 3-Oxohexanoyl-[acp]  (cytosol)
   Genes: NZ_CP043808_1_105929_107392 or NZ_CP043808_1_1749293_1748589 or NZ_CP043808_1_2447651_2446158 or NZ_CP043808_1_2898761_2900296
   KEGG R04953; MetaNetX MNXR94952

30. (3R)-3-Hydroxybutanoyl-[acyl-carrier protein]:NADP+ oxidoreductase, EC 2.3.1.86
   NADP + (R)-3-Hydroxybutanoyl-[acyl-carrier protein] <=> H+ + NADPH + Acetoacetyl-ACP  (cytosol)
   Genes: NZ_CP043808_1_105929_107392 or NZ_CP043808_1_1749293_1748589 or NZ_CP043808_1_2447651_2446158 or NZ_CP043808_1_2898761_2900296
   KEGG R04533; MetaNetX MNXR94951

31. (3R)-3-Hydroxydodecanoyl-[acyl-carrier-protein]:NADP+ oxidoreductase, EC 2.3.1.86
   NADP + D-3-Hydroxydodecanoyl-[acp] <=> H+ + NADPH + 3-oxododecanoyl-acp  (cytosol)
   Genes: NZ_CP043808_1_105929_107392 or NZ_CP043808_1_1749293_1748589 or NZ_CP043808_1_2447651_2446158 or NZ_CP043808_1_2898761_2900296
   KEGG R04964; MetaNetX MNXR94942

32. (3R)-3-Hydroxytetradecanoyl-[acyl-carrier-protein]:NADP+ oxidoreductase, EC 2.3.1.86
   NADP + HMA <=> H+ + NADPH + 3-oxotetradecanoyl-acp  (cytosol)
   Genes: NZ_CP043808_1_105929_107392 or NZ_CP043808_1_1749293_1748589 or NZ_CP043808_1_2447651_2446158 or NZ_CP043808_1_2898761_2900296
   KEGG R04566; MetaNetX MNXR94944

33. Tetradecanoyl-[acyl-carrier protein]:malonyl-[acyl-carrier-protein] C-acyltransferase (decarboxylating), EC 2.3.1.180
   H+ + Myristoyl-ACP + Malonyl-acyl-carrierprotein- => CO2 + 3-oxohexadecanoyl-acp + ACP  (cytosol)
   Genes: NZ_CP043808_1_105929_107392 or NZ_CP043808_1_1947815_1948801 or NZ_CP043808_1_1949276_1950505 or NZ_CP043808_1_2447651_2446158 or NZ_CP043808_1_2898761_2900296
   KEGG R04968; MetaNetX MNXR109257

34. butyryl-[acyl-carrier protein]:malonyl-[acyl-carrier-protein] C-acyltransferase (decarboxylating), EC 2.3.1.180
   H+ + Butyryl-ACP + Malonyl-acyl-carrierprotein- => CO2 + 3-Oxohexanoyl-[acp] + ACP  (cytosol)
   Genes: NZ_CP043808_1_105929_107392 or NZ_CP043808_1_1947815_1948801 or NZ_CP043808_1_1949276_1950505 or NZ_CP043808_1_2447651_2446158 or NZ_CP043808_1_2898761_2900296
   KEGG R04952; MetaNetX MNXR109245

35. Decanoyl-[acyl-carrier protein]:malonyl-[acyl-carrier-protein] C-acyltransferase (decarboxylating), EC 2.3.1.180
   H+ + Decanoyl-ACP + Malonyl-acyl-carrierprotein- => CO2 + 3-oxododecanoyl-acp + ACP  (cytosol)
   Genes: NZ_CP043808_1_105929_107392 or NZ_CP043808_1_1947815_1948801 or NZ_CP043808_1_1949276_1950505 or NZ_CP043808_1_2447651_2446158 or NZ_CP043808_1_2898761_2900296
   KEGG R04963; MetaNetX MNXR109254

36. Dodecanoyl-[acyl-carrier protein]: malonyl-CoA C-acyltransferase(decarboxylating, oxoacyl- and enoyl-reducing and thioester-hydrolysing), EC 2.3.1.86, 2.3.1.85
   H+ + NADPH + (2E)-Dodecenoyl-[acp] => NADP + Dodecanoyl-ACP  (cytosol)
   Genes: NZ_CP043808_1_105929_107392 or NZ_CP043808_1_2447651_2446158 or NZ_CP043808_1_2898761_2900296
   KEGG R04725; MetaNetX MNXR109081

37. dodecanoyl-[acyl-carrier-protein]:malonyl-[acyl-carrier-protein] C-acyltransferase (decarboxylating), EC 2.3.1.180
   H+ + Dodecanoyl-ACP + Malonyl-acyl-carrierprotein- => CO2 + 3-oxotetradecanoyl-acp + ACP  (cytosol)
   Genes: NZ_CP043808_1_105929_107392 or NZ_CP043808_1_1947815_1948801 or NZ_CP043808_1_1949276_1950505 or NZ_CP043808_1_2447651_2446158 or NZ_CP043808_1_2898761_2900296
   KEGG R04726; MetaNetX MNXR109082

38. Dodecanoyl-[acyl-carrier-protein] hydrolase, EC 3.1.2.21
   H2O + Dodecanoyl-ACP => H+ + ACP + ddca  (cytosol)
   Genes: NZ_CP043808_1_206211_204019
   KEGG R04014; MetaNetX MNXR108591

39. acyl-coenzyme A ligase, EC 6.2.1.3
   ATP + CoA + ddca => PPi + H+ + AMP + Lauroyl-CoA  (cytosol)
   Genes: NZ_CP043808_1_2898746_2900320
   MetaNetX MNXR120051

40. Acyl-[acyl-carrier protein]:NADP+ oxidoreductase (A-specific), EC 1.3.1.10, 1.3.1.104, 1.3.1.39
   H+ + NADPH + trans-2,3-Dehydroacyl-[acyl-carrier protein] => NADP + Acyl-[acyl-carrier protein]  (cytosol)
   KEGG R01404; MetaNetX MNXR106971

41. (3R)-3-Hydroxypalmitoyl-[acyl-carrier protein] hydro-lyase, EC 4.2.1.59, 4.2.1.58, 4.2.1.60, 4.2.1.61
   R-3-hydroxypalmitoyl-acyl-carrierprotein- <=> H2O + 2-Hexadecenoyl-[acyl-carrier protein]  (cytosol)

42. 3-oxoacyl-[acyl-carrier-protein] synthase (n-C12:1), EC 2.3.1.179, 2.3.1.41
   H+ + Malonyl-acyl-carrierprotein- + cis-dec-3-enoyl-[acyl-carrier protein] => CO2 + ACP + 3-oxo-cis-dodec-5-enoyl-[acyl-carrier protein]  (cytosol)
   Genes: NZ_CP043808_1_1949276_1950505

43. 3-oxoacyl-[acyl-carrier-protein] reductase (n-C12:1), EC 1.1.1.100
   H+ + NADPH + 3-oxo-cis-dodec-5-enoyl-[acyl-carrier protein] <=> NADP + (R)-3-hydroxy-cis-dodec-5-enoyl-[acyl-carrier protein]  (cytosol)
   Genes: NZ_CP043808_1_1749293_1748589

44. 3-hydroxyacyl-[acyl-carrier-protein] dehydratase (n-C12:1), EC 4.2.1.59, 4.2.1.58, 4.2.1.60, 4.2.1.61
   (R)-3-hydroxy-cis-dodec-5-enoyl-[acyl-carrier protein] => H2O + trans-3-cis-5-dodecenoyl-[acyl-carrier protein]  (cytosol)

45. 3-oxoacyl-[acyl-carrier-protein] synthase (n-C14:1), EC 2.3.1.179, 2.3.1.41
   H+ + Malonyl-acyl-carrierprotein- + cis-dodec-5-enoyl-[acyl-carrier protein] => CO2 + ACP + 3-oxo-cis-myristol-7-eoyl-[acyl-carrier protein]  (cytosol)
   Genes: NZ_CP043808_1_1949276_1950505

46. 3-oxoacyl-[acyl-carrier-protein] reductase (n-C14:1), EC 1.1.1.100
   H+ + NADPH + 3-oxo-cis-myristol-7-eoyl-[acyl-carrier protein] <=> NADP + (R)-3-hydroxy-cis-myristol-7-eoyl-[acyl-carrier protein]  (cytosol)
   Genes: NZ_CP043808_1_1749293_1748589

47. 3-hydroxyacyl-[acyl-carrier-protein] dehydratase (n-C14:1), EC 4.2.1.59, 4.2.1.58, 4.2.1.60, 4.2.1.61
   (R)-3-hydroxy-cis-myristol-7-eoyl-[acyl-carrier protein] => H2O + trans-3-cis-7-myristoleoyl-[acyl-carrier protein]  (cytosol)

48. 3-oxoacyl-[acyl-carrier-protein] synthase (n-C16:1), EC 2.3.1.179, 2.3.1.41
   H+ + Malonyl-acyl-carrierprotein- + Tetradecenoyl-ACP => CO2 + ACP + 3-oxo-cis-palm-9-eoyl-[acyl-carrier protein]  (cytosol)
   Genes: NZ_CP043808_1_1949276_1950505

49. 3-oxoacyl-[acyl-carrier-protein] reductase (n-C16:1), EC 1.1.1.100
   H+ + NADPH + 3-oxo-cis-palm-9-eoyl-[acyl-carrier protein] <=> NADP + (R)-3-hydroxy-cis-palm-9-eoyl-[acyl-carrier protein]  (cytosol)
   Genes: NZ_CP043808_1_1749293_1748589

50. 3-hydroxyacyl-[acyl-carrier-protein] dehydratase (n-C16:1), EC 4.2.1.59, 4.2.1.58, 4.2.1.60, 4.2.1.61
   (R)-3-hydroxy-cis-palm-9-eoyl-[acyl-carrier protein] => H2O + trans-3-cis-9-palmitoleoyl-[acyl-carrier protein]  (cytosol)

51. 3-oxoacyl-[acyl-carrier-protein] synthase (n-C18:1), EC 2.3.1.179, 2.3.1.41
   H+ + Malonyl-acyl-carrierprotein- + Hexadecenoyl-ACP => CO2 + ACP + 3-oxo-cis-vacc-11-enoyl-[acyl-carrier protein]  (cytosol)
   Genes: NZ_CP043808_1_1949276_1950505

52. 3-oxoacyl-[acyl-carrier-protein] reductase (n-C18:1), EC 1.1.1.100
   H+ + NADPH + 3-oxo-cis-vacc-11-enoyl-[acyl-carrier protein] <=> NADP + (R)-3-hydroxy-cis-vacc-11-enoyl-[acyl-carrier protein]  (cytosol)
   Genes: NZ_CP043808_1_1749293_1748589

53. 3-hydroxyacyl-[acyl-carrier-protein] dehydratase (n-C18:1), EC 4.2.1.59, 4.2.1.58, 4.2.1.60, 4.2.1.61
   (R)-3-hydroxy-cis-vacc-11-enoyl-[acyl-carrier protein] => H2O + trans-3-cis-11-vacceoyl-[acyl-carrier protein]  (cytosol)

54. fatty-acyl-ACP hydrolase, EC 3.1.2.14
   H2O + Decanoyl-ACP => H+ + ACP + Decanoate  (cytosol)
   KEGG R08158; MetaNetX MNXR111735

55. fatty-acid--CoA ligase (decanoate), peroxisomal, EC 6.2.1.3
   ATP + CoA + Decanoate => PPi + H+ + AMP + Decanoyl-CoA  (cytosol)
   Genes: NZ_CP043808_1_2898746_2900320
   MetaNetX MNXR118203

56. fatty-acyl-ACP hydrolase, EC 3.1.2.14
   H2O + Myristoyl-ACP => H+ + ACP + Myristic acid  (cytosol)
   KEGG R08159; MetaNetX MNXR111736

57. acyl-coenzyme A ligase, EC 6.2.1.3
   ATP + CoA + Myristic acid => PPi + H+ + AMP + Myristoyl-CoA  (cytosol)
   Genes: NZ_CP043808_1_2898746_2900320

58. fatty-acid-CoA ligase (decanoate transport via vectoral Co-A coupling), EC 6.2.1.3
   ATP [cytosol] + CoA [cytosol] + H+ [extracellular space] + Decanoate [extracellular space] => PPi [cytosol] + 2 H+ [cytosol] + AMP [cytosol] + Decanoyl-CoA [cytosol]
   Genes: NZ_CP043808_1_2898746_2900320

59. fatty-acid-CoA ligase (dodecanoate transport via vectoral Co-A coupling), EC 6.2.1.3
   ATP [cytosol] + CoA [cytosol] + H+ [extracellular space] + ddca [extracellular space] => PPi [cytosol] + 2 H+ [cytosol] + AMP [cytosol] + Lauroyl-CoA [cytosol]
   Genes: NZ_CP043808_1_2898746_2900320

60. fatty-acid-CoA ligase (tetradecanoate transport via vectoral Co-A coupling), EC 6.2.1.3
   ATP [cytosol] + CoA [cytosol] + H+ [extracellular space] + Myristic acid [extracellular space] => PPi [cytosol] + 2 H+ [cytosol] + AMP [cytosol] + Myristoyl-CoA [cytosol]
   Genes: NZ_CP043808_1_2898746_2900320

61. fatty-acid-CoA ligase (tetradecenoate transport via vectoral Co-A coupling), EC 6.2.1.3
   ATP [cytosol] + CoA [cytosol] + H+ [extracellular space] + tetradecenoate [extracellular space] => PPi [cytosol] + H+ [cytosol] + AMP [cytosol] + Tetradecenoyl-CoA [cytosol]
   Genes: NZ_CP043808_1_2898746_2900320

62. fatty-acid-CoA ligase (hexadecanoate transport via vectoral Co-A coupling), EC 6.2.1.3
   ATP [cytosol] + CoA [cytosol] + H+ [extracellular space] + Palmitate [extracellular space] => PPi [cytosol] + 2 H+ [cytosol] + AMP [cytosol] + Palmitoyl-CoA [cytosol]
   Genes: NZ_CP043808_1_2898746_2900320

63. fatty-acid-CoA ligase (hexadecenoate transport via vectoral Co-A coupling), EC 6.2.1.3
   ATP [cytosol] + CoA [cytosol] + H+ [extracellular space] + hexadecenoate [extracellular space] => PPi [cytosol] + H+ [cytosol] + AMP [cytosol] + Hexadecenoyl-CoA [cytosol]
   Genes: NZ_CP043808_1_2898746_2900320

64. fatty-acid-CoA ligase (octadecanoate transport via vectoral Co-A coupling), EC 6.2.1.3
   ATP [cytosol] + CoA [cytosol] + H+ [extracellular space] + ocdca [extracellular space] => PPi [cytosol] + 2 H+ [cytosol] + AMP [cytosol] + strcoa [cytosol]
   Genes: NZ_CP043808_1_2898746_2900320

65. fatty-acid-CoA ligase (octadecenoate transport via vectoral Co-A coupling), EC 6.2.1.3
   ATP [cytosol] + CoA [cytosol] + H+ [extracellular space] + octadecenoate [extracellular space] => PPi [cytosol] + H+ [cytosol] + AMP [cytosol] + Octadecenoyl-CoA [cytosol]
   Genes: NZ_CP043808_1_2898746_2900320

66. fatty-acid-CoA ligase (hexanoate transport via vectoral Co-A coupling), EC 6.2.1.3
   ATP [cytosol] + CoA [cytosol] + H+ [extracellular space] + Hexanoate [extracellular space] => PPi [cytosol] + 2 H+ [cytosol] + AMP [cytosol] + Hexanoyl-CoA [cytosol]
   Genes: NZ_CP043808_1_2898746_2900320

67. fatty-acid-CoA ligase (octanoate transport via vectoral Co-A coupling), EC 6.2.1.3
   ATP [cytosol] + CoA [cytosol] + H+ [extracellular space] + octanoate [extracellular space] => PPi [cytosol] + 2 H+ [cytosol] + AMP [cytosol] + Octanoyl-CoA [cytosol]
   Genes: NZ_CP043808_1_2898746_2900320

68. fatty-acid--CoA ligase (octadecynoate), EC 6.2.1.3
   ATP + CoA + octadecynoate => PPi + AMP + Octadecynoyl-CoA  (cytosol)
   Genes: NZ_CP043808_1_2898746_2900320

69. fatty-acyl-ACP hydrolase, EC 3.1.2.14
   H2O + Octadecanoyl-ACP => H+ + ACP + ocdca  (cytosol)

70. acyl-coenzyme A ligase, EC 6.2.1.3
   ATP + CoA + ocdca => PPi + H+ + AMP + strcoa  (cytosol)
   Genes: NZ_CP043808_1_2898746_2900320
   MetaNetX MNXR99164

71. fatty-acid--CoA ligase (Iso-C16:1), EC 6.2.1.3
   ATP + CoA + Fatty acid (Iso-C16:1) <=> PPi + H+ + AMP + Iso-C16:1 CoA  (cytosol)
   Genes: NZ_CP043808_1_2898746_2900320

72. fatty-acid--CoA ligase (anteiso-C17:1), EC 6.2.1.3
   ATP + CoA + Fatty acid (Anteiso-C17:1) <=> PPi + H+ + AMP + Anteiso-C17:1 CoA  (cytosol)
   Genes: NZ_CP043808_1_2898746_2900320

73. fatty-acid--CoA ligase (Iso-C17:1), EC 6.2.1.3
   ATP + CoA + Fatty acid (Iso-C17:1) <=> PPi + H+ + AMP + Iso-C17:1 CoA  (cytosol)
   Genes: NZ_CP043808_1_2898746_2900320

74. fatty-acid--CoA ligase (Iso-C14:0), EC 6.2.1.3
   ATP + CoA + fa1 => PPi + AMP + Iso-C14:0 CoA  (cytosol)
   Genes: NZ_CP043808_1_2898746_2900320

75. fatty-acid--CoA ligase (anteiso-C15:0), EC 6.2.1.3
   ATP + CoA + fa4 => PPi + AMP + Anteiso-C15:0 CoA  (cytosol)
   Genes: NZ_CP043808_1_2898746_2900320

76. fatty-acid--CoA ligase (Iso-C15:0), EC 6.2.1.3
   ATP + CoA + fa3 => PPi + AMP + Iso-C15:0 CoA  (cytosol)
   Genes: NZ_CP043808_1_2898746_2900320

77. fatty-acid--CoA ligase (Iso-C16:0), EC 6.2.1.3
   ATP + CoA + fa6 => PPi + AMP + Iso-C16:0 CoA  (cytosol)
   Genes: NZ_CP043808_1_2898746_2900320

78. fatty-acid--CoA ligase (Iso-C17:0), EC 6.2.1.3
   ATP + CoA + fa11 => PPi + AMP + Iso-C17:0 CoA  (cytosol)
   Genes: NZ_CP043808_1_2898746_2900320

79. acyl coa transferase (c18:1(c9)), EC 6.2.1.3
   ATP + CoA + Oleate => PPi + H+ + AMP + cis-octadec-9-enoyl-coa  (cytosol)
   Genes: NZ_CP043808_1_2898746_2900320
   MetaNetX MNXR122919

80. b-ketoacyl synthetase (Iso-C14:0), EC 2.3.1.179, 2.3.1.41
   12 H+ + 8 NADPH + 4 Malonyl-acyl-carrierprotein- + Iso-C6:0 ACP => 4 H2O + 4 CO2 + 8 NADP + 4 ACP + Iso-C14:0 ACP  (cytosol)
   Genes: NZ_CP043808_1_1949276_1950505

81. b-ketoacyl synthetase (Iso-C15:0), EC 2.3.1.179, 2.3.1.41
   12 H+ + 8 NADPH + 4 Malonyl-acyl-carrierprotein- + Iso-C7:0 ACP => 4 H2O + 4 CO2 + 8 NADP + 4 ACP + iso-C15:0 ACP  (cytosol)
   Genes: NZ_CP043808_1_1949276_1950505

82. b-ketoacyl synthetase (C15:0), EC 2.3.1.179, 2.3.1.41
   15 H+ + 10 NADPH + 5 Malonyl-acyl-carrierprotein- + Fatty Acid (n-C5:0 ACP) => 5 H2O + 5 CO2 + 10 NADP + 5 ACP + pentadecanoyl-ACP (n-C15:0ACP)  (cytosol)
   Genes: NZ_CP043808_1_1949276_1950505

83. b-ketoacyl synthetase (Iso-C16:0), EC 2.3.1.179, 2.3.1.41
   15 H+ + 10 NADPH + 5 Malonyl-acyl-carrierprotein- + Iso-C6:0 ACP => 5 H2O + 5 CO2 + 10 NADP + 5 ACP + Iso-C16:0 ACP  (cytosol)
   Genes: NZ_CP043808_1_1949276_1950505

84. b-ketoacyl synthetase (C17:0), EC 2.3.1.179, 2.3.1.41
   18 H+ + 12 NADPH + 6 Malonyl-acyl-carrierprotein- + Fatty Acid (n-C5:0 ACP) => 6 H2O + 6 CO2 + 12 NADP + 6 ACP + heptadecanoyl-ACP (n-C17:0ACP)  (cytosol)
   Genes: NZ_CP043808_1_1949276_1950505

85. MALONYL-ACPDECARBOX-RXN, EC 2.3.1.179, 2.3.1.41
   H+ + Malonyl-acyl-carrierprotein- => CO2 + Acetyl-ACP  (cytosol)
   Genes: NZ_CP043808_1_1949276_1950505

86. Acyl-[acyl-carrier-protein]:malonyl-[acyl-carrier-protein] C-acyltransferase (decarboxylating), EC 2.3.1.180
   H+ + Malonyl-acyl-carrierprotein- + Acetyl-ACP => CO2 + Acetoacetyl-ACP + ACP  (cytosol)
   Genes: NZ_CP043808_1_105929_107392 or NZ_CP043808_1_1947815_1948801 or NZ_CP043808_1_1949276_1950505 or NZ_CP043808_1_2447651_2446158 or NZ_CP043808_1_2898761_2900296
   KEGG R04355; MetaNetX MNXR100912

87. RXN-9548, EC 3.1.2.14
   H2O + Stearoyl-[acyl-carrier protein] => H+ + ACP + ocdca  (cytosol)